Path2Models BMID000000141667: Aminobenzoate degradation
Organism: Dickeya dadantii (strain Ech586)
4 reactions and 8 genes.
The model assigns no subsystems; reactions are grouped by the KEGG pathway of their KEGG reaction, so a group may be only a fragment of its pathway. Arrows are two-way because the pipeline did not curate directions.

1. (S)-3-Hydroxybutanoyl-CoA hydro-lyase, EC 4.2.1.-, 4.2.1.116, 4.2.1.17, 4.2.1.55
   H2O + crotonoyl-CoA(4-) <-> (S)-3-hydroxybutanoyl-CoA(4-)  (intracellular)
   Genes: Dd586_0200 or Dd586_2799 or MetaCyc_GHDW_838_MONOMER or MetaCyc_GHDW_1459_MONOMER

2. R07833, EC 2.3.1.-
   CoA + 3-hydroxy-5- oxohexanoyl-CoA <-> acetyl-CoA(4-) + (S)-3-hydroxybutanoyl-CoA(4-)  (intracellular)
   Genes: Dd586_0507

3. 4-Nitrophenyl phosphate phosphohydrolase, EC 3.1.3.1, 3.1.3.2, 3.1.3.41
   H2O + 4-nitrophenyl phosphate <-> H(+) + 4-nitrophenolate + phosphate  (intracellular)
   Genes: Dd586_3951 or Dd586_4105

4. Benzoyl phosphate phosphohydrolase, EC 3.6.1.7
   H2O + Benzoyl phosphate <-> 2 H(+) + benzoate + phosphate  (intracellular)
   Genes: Dd586_2989

Genes: Dd586_0200, Dd586_2799, MetaCyc_GHDW_838_MONOMER, MetaCyc_GHDW_1459_MONOMER, Dd586_3951, Dd586_4105, Dd586_2989, Dd586_0507